Cardiolipin Biosynthesis CL(15:0/22:0/22:0/25:0) (SMP0662779)

Organism: Rattus norvegicus
Category: Metabolite Pathway / Metabolic
Propagated by homology from SMP0222265

Summary:
Cardiolipin (CL) is an important component of the inner mitochondrial membrane where it constitutes about 20% of the total lipid composition. It is essential for the optimal function of numerous enzymes that are involved in mitochondrial energy metabolism (Wikipedia). Cardiolipin biosynthesis occurs mainly in the mitochondria, but there also exists an alternative synthesis route for CDP-diacylglycerol that takes place in the endoplasmic reticulum. This second route may supplement this pathway. All membrane-localized enzymes are coloured dark green in the image. First, dihydroxyacetone phosphate (or glycerone phosphate) from glycolysis is used by the cytosolic enzyme glycerol-3-phosphate dehydrogenase [NAD(+)] to synthesize sn-glycerol 3-phosphate. Second, the mitochondrial outer membrane enzyme glycerol-3-phosphate acyltransferase esterifies an acyl-group to the sn-1 position of sn-glycerol 3-phosphate to form 1-acyl-sn-glycerol 3-phosphate (lysophosphatidic acid or LPA). Third, the enzyme 1-acyl-sn-glycerol-3-phosphate acyltransferase converts LPA into phosphatidic acid (PA or 1,2-diacyl-sn-glycerol 3-phosphate) by esterifying an acyl-group to the sn-2 position of the glycerol backbone. PA is then transferred to the inner mitochondrial membrane to continue cardiolipin synthesis. Fourth, magnesium-dependent phosphatidate cytidylyltransferase catalyzes the conversion of PA into CDP-diacylglycerol. Fifth, CDP-diacylglycerol--glycerol-3-phosphate 3-phosphatidyltransferase synthesizes phosphatidylglycerophosphate (PGP). Sixth, phosphatidylglycerophosphatase and protein-tyrosine phosphatase dephosphorylates PGP to form phosphatidylglycerol (PG). Last, cardiolipin synthase catalyzes the synthesis of cardiolipin by transferring a phosphatidyl group from a second CDP-diacylglycerol to PG. It requires a divalent metal cation cofactor.

References:
PMID 15057822, PMID 22673903, PMID 15489334, PMID 15632090